Beta oxidation of phytanic acid (peroxisomal) in Homo sapiens
Subsystem of ecModel_batch (SysBioChalmers/EnzymeConstrained_humanModels), a genome-scale metabolic model of Homo sapiens. It holds 34 reactions and 17 genes.

1. (arm)
   4,8,12-trimethyltridecanoyl-CoA + O2 -> pmet_HMR_3506  (peroxisome)
   Genes: ACOX3 or ACOX1

2. (No1)
   12.8601 prot_O15254 [extracellular] + pmet_HMR_3506 [peroxisome] -> (4R,8R,12R)-trimethyl-(2E)-tridecenoyl-CoA [peroxisome] + H2O2 [peroxisome]
   Genes: ACOX3

3. (No1)
   (4R,8R,12R)-trimethyl-(2E)-tridecenoyl-CoA [peroxisome] + H2O [peroxisome] + 1.5288e-07 prot_P40939 [extracellular] + 1.5288e-07 prot_Q08426 [extracellular] + 1.5288e-07 prot_O75521 [extracellular] + 1.5288e-07 prot_P42126 [extracellular] -> 3(R)-hydroxy-(4R,8R,12R)-trimethyl-tridecanoyl-CoA [peroxisome]
   Genes: HADHA and EHHADH and ECI1 and ECI2

4. (No1)
   3(R)-hydroxy-(4R,8R,12R)-trimethyl-tridecanoyl-CoA [peroxisome] + NAD+ [peroxisome] + 1.5288e-07 prot_Q08426 [extracellular] + 1.5288e-07 prot_P09110 [extracellular] + 1.5288e-07 prot_P51659 [extracellular] -> 3-oxo-(4R,8R,12R)-trimethyl-tridecanoyl-CoA [peroxisome] + H+ [peroxisome] + NADH [peroxisome]
   Genes: ACAA1 and EHHADH and HSD17B4

5. (No1)
   3-oxo-(4R,8R,12R)-trimethyl-tridecanoyl-CoA [peroxisome] + CoA [peroxisome] + 1.8769e-05 prot_P09110 [extracellular] + 1.8769e-05 prot_Q9ULV0 [extracellular] -> (2R,6R,10R)-trimethyl-hendecanoyl-CoA [peroxisome] + acetyl-CoA [peroxisome]
   Genes: ACAA1 and MYO5B

6. (No1)
   (2R,6R,10R)-trimethyl-hendecanoyl-CoA [peroxisome] + 4.5612e-06 prot_Q9UHK6 [extracellular] -> (2S,6R,10R)-trimethyl-hendecanoyl-CoA [peroxisome]
   Genes: AMACR

7. (arm)
   (2S,6R,10R)-trimethyl-hendecanoyl-CoA + O2 -> pmet_HMR_3512  (peroxisome)
   Genes: ACOX3 or ACOX1

8. (No1)
   12.8601 prot_O15254 [extracellular] + pmet_HMR_3512 [peroxisome] -> (2S,6R,10R)-trimethyl-(2E)-hendecenoyl-CoA [peroxisome] + H2O2 [peroxisome]
   Genes: ACOX3

9. (No1)
   (2S,6R,10R)-trimethyl-(2E)-hendecenoyl-CoA [peroxisome] + H2O [peroxisome] + 1.5288e-07 prot_P40939 [extracellular] + 1.5288e-07 prot_Q08426 [extracellular] + 1.5288e-07 prot_O75521 [extracellular] + 1.5288e-07 prot_P42126 [extracellular] -> 3(R)-hydroxy-(2S,6R,10)-trimethyl-hendecanoyl-CoA [peroxisome]
   Genes: HADHA and EHHADH and ECI1 and ECI2

10. (No1)
   3(R)-hydroxy-(2S,6R,10)-trimethyl-hendecanoyl-CoA [peroxisome] + NAD+ [peroxisome] + 1.5288e-07 prot_Q08426 [extracellular] + 1.5288e-07 prot_P09110 [extracellular] + 1.5288e-07 prot_P51659 [extracellular] -> 3-oxo-(2S,6R,10R)-trimethyl-hendecanoyl-CoA [peroxisome] + H+ [peroxisome] + NADH [peroxisome]
   Genes: ACAA1 and EHHADH and HSD17B4

11. (No2)
   12.8601 prot_Q15067 [extracellular] + pmet_HMR_3512 [peroxisome] -> (2S,6R,10R)-trimethyl-(2E)-hendecenoyl-CoA [peroxisome] + H2O2 [peroxisome]
   Genes: ACOX1

12. (No2)
   12.8601 prot_Q15067 [extracellular] + pmet_HMR_3506 [peroxisome] -> (4R,8R,12R)-trimethyl-(2E)-tridecenoyl-CoA [peroxisome] + H2O2 [peroxisome]
   Genes: ACOX1

13. (No1)
   AMP [peroxisome] + phytanoyl-CoA [peroxisome] + PPi [peroxisome] + 0.00023148 prot_O14975 [extracellular] -> ATP [peroxisome] + CoA [peroxisome] + phytanic acid [peroxisome]
   Genes: SLC27A2

14. (reversible) (No1)
   ATP [peroxisome] + CoA [peroxisome] + phytanic acid [peroxisome] + 0.0095785 prot_O14975 [extracellular] -> AMP [peroxisome] + phytanoyl-CoA [peroxisome] + PPi [peroxisome]
   Genes: SLC27A2

15. (No1)
   AKG [peroxisome] + O2 [peroxisome] + phytanoyl-CoA [peroxisome] + 9.8666 prot_O14832 [extracellular] -> 2-hydroxyphytanoyl-CoA [peroxisome] + CO2 [peroxisome] + succinate [peroxisome]
   Genes: PHYH

16. (No1)
   2-hydroxyphytanoyl-CoA [peroxisome] + 2.0576e-06 prot_Q9UJ83 [extracellular] -> 2(S)-pristanal [peroxisome] + formyl-CoA [peroxisome]
   Genes: HACL1

17. (No1)
   2(S)-pristanal [peroxisome] + H2O [peroxisome] + NAD+ [peroxisome] + 9.8666 prot_O14832 [extracellular] -> (2R,6S,10S)-pristanate [peroxisome] + 2 H+ [peroxisome] + NADH [peroxisome]
   Genes: PHYH

18. (arm)
   (2R,6S,10S)-pristanate + ATP + CoA -> pmet_HMR_3489  (peroxisome)
   Genes: ACSL4 or ACOT2 or ACSL3 or ACSL1

19. (No1)
   0.0095785 prot_O60488 [extracellular] + pmet_HMR_3489 [peroxisome] -> (2S)-pristanoyl-CoA [peroxisome] + AMP [peroxisome] + PPi [peroxisome]
   Genes: ACSL4

20. (arm)
   (2S)-pristanoyl-CoA + O2 -> pmet_HMR_3498  (peroxisome)
   Genes: ACOX3 or ACOX1

21. (No1)
   12.8601 prot_O15254 [extracellular] + pmet_HMR_3498 [peroxisome] -> H2O2 [peroxisome] + trans-2,3-dehydropristanoyl-CoA [peroxisome]
   Genes: ACOX3

22. (No1)
   H2O [peroxisome] + trans-2,3-dehydropristanoyl-CoA [peroxisome] + 1.5288e-07 prot_P40939 [extracellular] + 1.5288e-07 prot_Q08426 [extracellular] + 1.5288e-07 prot_O75521 [extracellular] + 1.5288e-07 prot_P42126 [extracellular] -> 3-hydroxypristanoyl-CoA [peroxisome]
   Genes: HADHA and EHHADH and ECI1 and ECI2

23. (No1)
   3-hydroxypristanoyl-CoA [peroxisome] + NAD+ [peroxisome] + 1.5288e-07 prot_Q08426 [extracellular] + 1.5288e-07 prot_P09110 [extracellular] + 1.5288e-07 prot_P51659 [extracellular] -> 3-ketopristanoyl-CoA [peroxisome] + H+ [peroxisome] + NADH [peroxisome]
   Genes: ACAA1 and EHHADH and HSD17B4

24. (No2)
   12.8601 prot_Q15067 [extracellular] + pmet_HMR_3498 [peroxisome] -> H2O2 [peroxisome] + trans-2,3-dehydropristanoyl-CoA [peroxisome]
   Genes: ACOX1

25. (reversible) (arm)
   (2S)-pristanoyl-CoA + AMP + PPi -> pmet_HMR_3489_REV  (peroxisome)
   Genes: ACSL4 or ACOT2 or ACSL3 or ACSL1

26. (reversible) (No1)
   0.00023148 prot_O60488 [extracellular] + pmet_HMR_3489_REV [peroxisome] -> (2R,6S,10S)-pristanate [peroxisome] + ATP [peroxisome] + CoA [peroxisome]
   Genes: ACSL4

27. (reversible) (No2)
   8.4175e-07 prot_P49753 [extracellular] + pmet_HMR_3489_REV [peroxisome] -> (2R,6S,10S)-pristanate [peroxisome] + ATP [peroxisome] + CoA [peroxisome]
   Genes: ACOT2

28. (reversible) (No3)
   0.00023148 prot_O95573 [extracellular] + pmet_HMR_3489_REV [peroxisome] -> (2R,6S,10S)-pristanate [peroxisome] + ATP [peroxisome] + CoA [peroxisome]
   Genes: ACSL3

29. (reversible) (No4)
   0.00023148 prot_P33121 [extracellular] + pmet_HMR_3489_REV [peroxisome] -> (2R,6S,10S)-pristanate [peroxisome] + ATP [peroxisome] + CoA [peroxisome]
   Genes: ACSL1

30. (reversible) (No1)
   (2S)-pristanoyl-CoA [peroxisome] + 4.5612e-06 prot_Q9UHK6 [extracellular] -> (2R)-pristanoyl-CoA [peroxisome]
   Genes: AMACR

31. (No1)
   (2R)-pristanoyl-CoA [peroxisome] + 4.5612e-06 prot_Q9UHK6 [extracellular] -> (2S)-pristanoyl-CoA [peroxisome]
   Genes: AMACR

32. (No2)
   8.4175e-07 prot_P49753 [extracellular] + pmet_HMR_3489 [peroxisome] -> (2S)-pristanoyl-CoA [peroxisome] + AMP [peroxisome] + PPi [peroxisome]
   Genes: ACOT2

33. (No3)
   0.0095785 prot_O95573 [extracellular] + pmet_HMR_3489 [peroxisome] -> (2S)-pristanoyl-CoA [peroxisome] + AMP [peroxisome] + PPi [peroxisome]
   Genes: ACSL3

34. (No4)
   0.0095785 prot_P33121 [extracellular] + pmet_HMR_3489 [peroxisome] -> (2S)-pristanoyl-CoA [peroxisome] + AMP [peroxisome] + PPi [peroxisome]
   Genes: ACSL1